One subsystem of iSM454 (Maucicio/Strain-analysis-main-Public-), a genome-scale metabolic model of an organism or community that the file does not name: 135 reactions and 143 genes.
The model file names no subsystems; reactions are grouped by the subsystem or pathway that their identifiers have in BiGG, VMH, KEGG or MetaCyc, so a group may be only a fragment of its pathway.

1. TRANS-RXNK9E-527
   ATP [cytoplasm] + thiamin [extracellular] + H2O [cytoplasm] => ADP [cytoplasm] + P [cytoplasm] + thiamin [cytoplasm] + H+ [cytoplasm]

2. ATPSYN-RXN
   ADP [cytoplasm] + P [cytoplasm] + 3 H+ [extracellular] <=> ATP [cytoplasm] + 2 H+ [cytoplasm] + H2O [cytoplasm]
   Genes: OEOE_0661 or OEOE_0663 or OEOE_0664 or OEOE_0665

3. TRANS-RXNK9E-465
   L-Glu [extracellular] + ATP [cytoplasm] + H2O [cytoplasm] => L-Glu [cytoplasm] + ADP [cytoplasm] + P [cytoplasm]
   Genes: (OEOE_1631 and OEOE_1632 and OEOE_1633 and OEOE_1634 and OEOE_1634) or (OEOE_1427 and OEOE_1665 and OEOE_1666 and OEOE_1667) or (OEOE_0750 and OEOE_0751 and OEOE_1806) or OEOE_1050

4. TRANS-RXNK9E-538
   beta-D-ribopyranose [extracellular] + ATP [cytoplasm] + H2O [cytoplasm] => beta-D-ribopyranose [cytoplasm] + ADP [cytoplasm] + P [cytoplasm]
   Genes: (OEOE_0268 and OEOE_0269 and OEOE_0270) or (OEOE_1456 and OEOE_1457 and OEOE_1458 and OEOE_1459) or (OEOE_0023 and OEOE_0020 and OEOE_0021 and OEOE_0022) or (OEOE_1651 and OEOE_0255 and OEOE_0254 and OEOE_0253) or (OEOE_0812 and OEOE_0810) or (OEOE_1609 and OEOE_1608 and OEOE_1607)

5. TRANS-RXNK9E-537
   beta-D-ribofuranose [extracellular] + ATP [cytoplasm] + H2O [cytoplasm] => beta-D-ribofuranose [cytoplasm] + ADP [cytoplasm] + P [cytoplasm]
   Genes: (OEOE_0268 and OEOE_0269 and OEOE_0270) or (OEOE_1456 and OEOE_1457 and OEOE_1458 and OEOE_1459) or (OEOE_0023 and OEOE_0020 and OEOE_0021 and OEOE_0022) or (OEOE_1651 and OEOE_0255 and OEOE_0254 and OEOE_0253) or (OEOE_0812 and OEOE_0810) or (OEOE_1609 and OEOE_1608 and OEOE_1607)

6. TRANS-RXNK9E-475
   L-Ile [extracellular] + ATP [cytoplasm] + H2O [cytoplasm] => L-Ile [cytoplasm] + ADP [cytoplasm] + P [cytoplasm]
   Genes: (OEOE_1631 and OEOE_1632 and OEOE_1633 and OEOE_1634) or (OEOE_1667 and OEOE_1666 and OEOE_1665 and OEOE_1427) or (OEOE_0751 and OEOE_0750 and OEOE_1806)

7. 3.6.3.25-RXN
   ATP [cytoplasm] + H2O [cytoplasm] + SO4 [extracellular] => ADP [cytoplasm] + P [cytoplasm] + H+ [cytoplasm] + SO4 [cytoplasm]

8. TRANS-RXNK9E-474
   L-Cys [extracellular] + ATP [cytoplasm] + H2O [cytoplasm] => L-Cys [cytoplasm] + ADP [cytoplasm] + P [cytoplasm]
   Genes: (OEOE_1631 and OEOE_1632 and OEOE_1633 and OEOE_1634) or (OEOE_1667 and OEOE_1666 and OEOE_1665 and OEOE_1427) or (OEOE_0751 and OEOE_0750 and OEOE_1806) or OEOE_1050

9. TRANS-RXNK9E-479
   L-Phe [extracellular] + ATP [cytoplasm] + H2O [cytoplasm] => L-Phe [cytoplasm] + ADP [cytoplasm] + P [cytoplasm]
   Genes: (OEOE_1631 and OEOE_1632 and OEOE_1633 and OEOE_1634 and OEOE_1634) or (OEOE_1427 and OEOE_1665 and OEOE_1666 and OEOE_1667) or (OEOE_0750 and OEOE_0751 and OEOE_1806)

10. TRANS-RXNK9E-471
   L-Asn [extracellular] + ATP [cytoplasm] + H2O [cytoplasm] => L-Asn [cytoplasm] + ADP [cytoplasm] + P [cytoplasm]
   Genes: (OEOE_1631 and OEOE_1632 and OEOE_1633 and OEOE_1634 and OEOE_1634) or (OEOE_1427 and OEOE_1665 and OEOE_1666 and OEOE_1667) or (OEOE_0750 and OEOE_0751 and OEOE_1806) or OEOE_1050

11. TRANS-RXNK9E-480
   ATP [cytoplasm] + L-Pro [extracellular] + H2O [cytoplasm] => ADP [cytoplasm] + P [cytoplasm] + L-Pro [cytoplasm]
   Genes: (OEOE_1631 and OEOE_1632 and OEOE_1633 and OEOE_1634 and OEOE_1634) or (OEOE_1427 and OEOE_1665 and OEOE_1666 and OEOE_1667) or (OEOE_0750 and OEOE_0751 and OEOE_1806)

12. TRANS-RXNK9E-535
   alpha-D-glucose [extracellular] + phospho-enolpyruvate [cytoplasm] => alpha-D-glucose-6P [cytoplasm] + pyruvate [cytoplasm]
   Genes: OEOE_0296 Closed in the default model.

13. TRANS-RXNK9E-466
   L-Gln [extracellular] + ATP [cytoplasm] + H2O [cytoplasm] => L-Gln [cytoplasm] + ADP [cytoplasm] + P [cytoplasm]
   Genes: (OEOE_1631 and OEOE_1632 and OEOE_1633 and OEOE_1634 and OEOE_1634) or (OEOE_1427 and OEOE_1665 and OEOE_1666 and OEOE_1667) or (OEOE_0750 and OEOE_0751 and OEOE_1806) or OEOE_1050

14. GLYC3PDEHYDROG-RXN
   ubiquinone-8 [cytoplasm] + sn-glycerol-3P [cytoplasm] + 2 H+ [extracellular] => ubiquinol-8 [cytoplasm] + dihydroxyacetone-P [cytoplasm] + 2 H+ [cytoplasm]
   Genes: OEOE_0564

15. TRANS-RXNK9E-478
   L-Met [extracellular] + ATP [cytoplasm] + H2O [cytoplasm] => L-Met [cytoplasm] + ADP [cytoplasm] + P [cytoplasm]
   Genes: (OEOE_1631 and OEOE_1632 and OEOE_1633 and OEOE_1634 and OEOE_1634) or (OEOE_1427 and OEOE_1665 and OEOE_1666 and OEOE_1667) or (OEOE_0750 and OEOE_0751 and OEOE_1806)

16. TRANS-RXNK9E-448
   L-arabinose [extracellular] + ATP [cytoplasm] + H2O [cytoplasm] => L-arabinose [cytoplasm] + ADP [cytoplasm] + P [cytoplasm]
   Genes: OEOE_0270 and OEOE_0269 and OEOE_0268

17. TRANS-RXNK9E-532
   ATP [cytoplasm] + beta-D-glucose [extracellular] + H2O [cytoplasm] => ADP [cytoplasm] + P [cytoplasm] + beta-D-glucose [cytoplasm]

18. TRANS-RXNK9E-473
   L-Asp [extracellular] + ATP [cytoplasm] + H2O [cytoplasm] => L-Asp [cytoplasm] + ADP [cytoplasm] + P [cytoplasm]
   Genes: (OEOE_1631 and OEOE_1632 and OEOE_1633 and OEOE_1634 and OEOE_1634) or (OEOE_1427 and OEOE_1665 and OEOE_1666 and OEOE_1667) or (OEOE_0750 and OEOE_0751 and OEOE_1806)

19. TRANS-RXNK9E-477
   L-Lys [extracellular] + ATP [cytoplasm] + H2O [cytoplasm] => L-Lys [cytoplasm] + ADP [cytoplasm] + P [cytoplasm]
   Genes: (OEOE_1631 and OEOE_1632 and OEOE_1633 and OEOE_1634 and OEOE_1634) or (OEOE_1427 and OEOE_1665 and OEOE_1666 and OEOE_1667) or (OEOE_0750 and OEOE_0751 and OEOE_1806) or OEOE_1050

20. TRANS-RXNK9E-461
   trehalose [extracellular] + phospho-enolpyruvate [cytoplasm] => trehalose-6P [cytoplasm] + pyruvate [cytoplasm]
   Genes: OEOE_0296

21. TRANS-RXNK9E-468
   L-His [extracellular] + ATP [cytoplasm] + H2O [cytoplasm] => L-His [cytoplasm] + ADP [cytoplasm] + P [cytoplasm]
   Genes: (OEOE_1631 and OEOE_1632 and OEOE_1633 and OEOE_1634 and OEOE_1634) or (OEOE_1427 and OEOE_1665 and OEOE_1666 and OEOE_1667) or (OEOE_0750 and OEOE_0751 and OEOE_1806) or OEOE_1050

22. TRANS-RXNK9E-470
   Gly [extracellular] + ATP [cytoplasm] + H2O [cytoplasm] => Gly [cytoplasm] + ADP [cytoplasm] + P [cytoplasm]
   Genes: (OEOE_1631 and OEOE_1632 and OEOE_1633 and OEOE_1634 and OEOE_1634) or (OEOE_1427 and OEOE_1665 and OEOE_1666 and OEOE_1667) or (OEOE_0750 and OEOE_0751 and OEOE_1806) or OEOE_1050

23. TRANS-RXNK9E-484
   L-Tyr [extracellular] + ATP [cytoplasm] + H2O [cytoplasm] => L-Tyr [cytoplasm] + ADP [cytoplasm] + P [cytoplasm]
   Genes: (OEOE_1631 and OEOE_1632 and OEOE_1633 and OEOE_1634 and OEOE_1634) or (OEOE_1427 and OEOE_1665 and OEOE_1666 and OEOE_1667) or (OEOE_0750 and OEOE_0751 and OEOE_1806) or OEOE_1050

24. TRANS-RXNK9E-467
   L-Arg [extracellular] + ATP [cytoplasm] + H2O [cytoplasm] => L-Arg [cytoplasm] + ADP [cytoplasm] + P [cytoplasm]
   Genes: (OEOE_1631 and OEOE_1632 and OEOE_1633 and OEOE_1634 and OEOE_1634) or (OEOE_1427 and OEOE_1665 and OEOE_1666 and OEOE_1667) or (OEOE_0750 and OEOE_0751 and OEOE_1806) or OEOE_1050

25. TRANS-RXNK9E-531
   alpha-D-glucose [extracellular] + ATP [cytoplasm] + H2O [cytoplasm] => alpha-D-glucose [cytoplasm] + ADP [cytoplasm] + P [cytoplasm]

26. TRANS-RXNK9E-476
   L-Leu [extracellular] + ATP [cytoplasm] + H2O [cytoplasm] => L-Leu [cytoplasm] + ADP [cytoplasm] + P [cytoplasm]
   Genes: (OEOE_1631 and OEOE_1632 and OEOE_1633 and OEOE_1634 and OEOE_1634) or (OEOE_1427 and OEOE_1665 and OEOE_1666 and OEOE_1667) or (OEOE_0750 and OEOE_0751 and OEOE_1806)

27. TRANS-RXNK9E-472
   L-Ala [extracellular] + ATP [cytoplasm] + H2O [cytoplasm] => L-Ala [cytoplasm] + ADP [cytoplasm] + P [cytoplasm]
   Genes: (OEOE_1631 and OEOE_1632 and OEOE_1633 and OEOE_1634 and OEOE_1634) or (OEOE_1427 and OEOE_1665 and OEOE_1666 and OEOE_1667) or (OEOE_0750 and OEOE_0751 and OEOE_1806)

28. TRANS-RXNK9E-536
   phospho-enolpyruvate [cytoplasm] + beta-D-glucose [extracellular] => beta-D-glucose-6P [cytoplasm] + pyruvate [cytoplasm]
   Genes: OEOE_0296

29. TRANS-RXNK9E-469
   L-Val [extracellular] + ATP [cytoplasm] + H2O [cytoplasm] => L-Val [cytoplasm] + ADP [cytoplasm] + P [cytoplasm]
   Genes: (OEOE_1631 and OEOE_1632 and OEOE_1633 and OEOE_1634 and OEOE_1634) or (OEOE_1427 and OEOE_1665 and OEOE_1666 and OEOE_1667) or (OEOE_0750 and OEOE_0751 and OEOE_1806)

30. TRANS-RXNK9E-447
   D-xylose [extracellular] + ATP [cytoplasm] + H2O [cytoplasm] => D-xylose [cytoplasm] + ADP [cytoplasm] + P [cytoplasm]
   Genes: OEOE_0270 and OEOE_0269 and OEOE_0268

31. TRANS-RXNK9E-530
   beta-D-fructose [extracellular] + ATP [cytoplasm] + H2O [cytoplasm] => beta-D-fructose [cytoplasm] + ADP [cytoplasm] + P [cytoplasm]
   Genes: (OEOE_0268 and OEOE_0269 and OEOE_0270) or (OEOE_1456 and OEOE_1457 and OEOE_1458 and OEOE_1459) or (OEOE_0023 and OEOE_0020 and OEOE_0021 and OEOE_0022) or (OEOE_1651 and OEOE_0255 and OEOE_0254 and OEOE_0253) or (OEOE_0812 and OEOE_0810) or (OEOE_1609 and OEOE_1608 and OEOE_1607)

32. TRANS-RXNK9E-483
   L-Trp [extracellular] + ATP [cytoplasm] + H2O [cytoplasm] => L-Trp [cytoplasm] + ADP [cytoplasm] + P [cytoplasm]
   Genes: (OEOE_1631 and OEOE_1632 and OEOE_1633 and OEOE_1634 and OEOE_1634) or (OEOE_1427 and OEOE_1665 and OEOE_1666 and OEOE_1667) or (OEOE_0750 and OEOE_0751 and OEOE_1806)

33. TRANS-RXNK9E-482
   L-Thr [extracellular] + ATP [cytoplasm] + H2O [cytoplasm] => L-Thr [cytoplasm] + ADP [cytoplasm] + P [cytoplasm]
   Genes: (OEOE_1631 and OEOE_1632 and OEOE_1633 and OEOE_1634 and OEOE_1634) or (OEOE_1427 and OEOE_1665 and OEOE_1666 and OEOE_1667) or (OEOE_0750 and OEOE_0751 and OEOE_1806) or OEOE_1050

34. TRANS-RXNK9E-481
   L-Ser [extracellular] + ATP [cytoplasm] + H2O [cytoplasm] => L-Ser [cytoplasm] + ADP [cytoplasm] + P [cytoplasm]
   Genes: (OEOE_1631 and OEOE_1632 and OEOE_1633 and OEOE_1634 and OEOE_1634) or (OEOE_1427 and OEOE_1665 and OEOE_1666 and OEOE_1667) or (OEOE_0750 and OEOE_0751 and OEOE_1806) or OEOE_1050

35. TRANS-RXNK9E-458
   Cu2+ [extracellular] + ATP [cytoplasm] + H2O [cytoplasm] => Cu2+ [cytoplasm] + ADP [cytoplasm] + P [cytoplasm]
   Genes: OEOE_1647 or OEOE_1412 or OEOE_1363 or OEOE_0348

36. RXNK9E-134
   Mn2+ [extracellular] + ATP [cytoplasm] + H2O [cytoplasm] => Mn2+ [cytoplasm] + ADP [cytoplasm] + P [cytoplasm]
   Genes: (OEOE_1187 and OEOE_1186 and OEOE_1188) or OEOE_1647 or OEOE_1412 or OEOE_1363 or OEOE_0348

37. RXNK9E-17
   ATP [cytoplasm] + H2O [cytoplasm] + oligopeptide [extracellular] => ADP [cytoplasm] + P [cytoplasm] + H+ [cytoplasm] + oligopeptide [cytoplasm]
   Genes: OEOE_1013

38. RXNK9E-116
   Co2+ [extracellular] + ATP [cytoplasm] + H2O [cytoplasm] => Co2+ [cytoplasm] + ADP [cytoplasm] + P [cytoplasm]
   Genes: OEOE_0623 or (OEOE_1088 and OEOE_1087 and OEOE_1086) or (OEOE_0830 and OEOE_0829 and OEOE_0828) or (OEOE_0625 and OEOE_0624) or (OEOE_0173 and OEOE_0172) or (OEOE_1540 and OEOE_1539) or (OEOE_1491 and OEOE_1489 and OEOE_1488) or OEOE_1647 or OEOE_1412 or OEOE_1363 or OEOE_0348

39. RXNK9E-136
   HCO3 [extracellular] + ATP [cytoplasm] + H2O [cytoplasm] => HCO3 [cytoplasm] + ADP [cytoplasm] + P [cytoplasm]
   Genes: OEOE_0551 and OEOE_0550

40. RXNK9E-137
   taurine [extracellular] + ATP [cytoplasm] + H2O [cytoplasm] => taurine [cytoplasm] + ADP [cytoplasm] + P [cytoplasm]
   Genes: OEOE_0551 and OEOE_0550

41. RXNK9E-138
   NO3 [extracellular] + ATP [cytoplasm] => NO3 [cytoplasm] + ADP [cytoplasm] + P [cytoplasm]
   Genes: OEOE_0551 and OEOE_0550

42. RXNK9E-101
   Ni2+ [extracellular] + ATP [cytoplasm] + H2O [cytoplasm] => Ni2+ [cytoplasm] + ADP [cytoplasm] + P [cytoplasm]
   Genes: OEOE_1615 or OEOE_1647 or OEOE_1412 or OEOE_1363 or OEOE_0348

43. RXNK9E-103
   Na+ [cytoplasm] + ATP [cytoplasm] + H2O [cytoplasm] => Na+ [extracellular] + ADP [cytoplasm] + P [cytoplasm]
   Genes: OEOE_1533

44. 3.6.3.27-RXN
   ATP [cytoplasm] + P [extracellular] + H2O [cytoplasm] => ADP [cytoplasm] + 2 P [cytoplasm] + H+ [cytoplasm]
   Genes: OEOE_0555 and OEOE_0556 and OEOE_0557 and OEOE_0558 and OEOE_0559 and OEOE_0560

45. TRANS-RXNK9E-311
   cellobiose [extracellular] + phospho-enolpyruvate [cytoplasm] => 6P-beta-D-glucosyl-(1,4)-D-glucose [cytoplasm] + pyruvate [cytoplasm]
   Genes: OEOE_0282 or (OEOE_0343 and OEOE_0339 and OEOE_0338)

46. TRANS-RXNK9E-338
   cellobiose [extracellular] => cellobiose [cytoplasm]
   Genes: (OEOE_1208 and OEOE_1207) or (OEOE_0223 and OEOE_0222) or OEOE_0493 or OEOE_1765 or OEOE_1496 or OEOE_0846

47. TRANS-RXNK9E-430
   N-acetyl galactosamine [extracellular] + phospho-enolpyruvate [cytoplasm] => N-acetylgalactosamine-6P [cytoplasm] + pyruvate [cytoplasm]
   Genes: OEOE_0382 and OEOE_0381 and OEOE_0380 and OEOE_0379

48. TRANS-RXNK9E-431
   beta-D-fructose [extracellular] + phospho-enolpyruvate [cytoplasm] => fructose-1P [cytoplasm] + pyruvate [cytoplasm]
   Genes: OEOE_0233 or OEOE_1204 or OEOE_1483 or (OEOE_0382 and OEOE_0381 and OEOE_0380 and OEOE_0379)

49. TRANS-RXNK9E-432
   D-mannose [extracellular] + phospho-enolpyruvate [cytoplasm] => D-mannose [cytoplasm] + pyruvate [cytoplasm]
   Genes: OEOE_1204 or (OEOE_0466 and OEOE_0465 and OEOE_0464) or (OEOE_0382 and OEOE_0381 and OEOE_0380 and OEOE_0379)

50. TRANS-RXNK9E-354
   D-mannitol [cytoplasm] => D-mannitol [extracellular]
   Genes: OEOE_0233 or OEOE_1483

51. TRANS-RXNK9E-355
   D-galactitol [extracellular] + phospho-enolpyruvate [cytoplasm] => galactitol-1P [cytoplasm] + pyruvate [cytoplasm]
   Genes: (OEOE_0236 and OEOE_0235 and OEOE_0234) or OEOE_1482

52. SUCCINATE-DEHYDROGENASE-UBIQUINONE-RXN
   ubiquinone-8 [cytoplasm] + succinate [cytoplasm] + 2 H+ [extracellular] => ubiquinol-8 [cytoplasm] + fumarate [cytoplasm] + 2 H+ [cytoplasm]

53. TRANS-RXNK9E-485
   L-Asp [extracellular] => L-Asp [cytoplasm]
   Genes: OEOE_0388 or OEOE_1638 or OEOE_1623 or OEOE_1168 or OEOE_1487

54. TRANS-RXNK9E-542
   diacetyl [cytoplasm] => diacetyl [extracellular]

55. TRANS-RXNK9E-540
   ethanol [cytoplasm] => ethanol [extracellular]

56. TRANS-RXNK9E-500
   L-Ser [extracellular] => L-Ser [cytoplasm]
   Genes: OEOE_0388 or OEOE_1638 or OEOE_1623 or OEOE_1168 or OEOE_1487

57. TRANS-RXNK9E-521
   guanine [extracellular] <=> guanine [cytoplasm]
   Genes: OEOE_1469

58. TRANS-RXNK9E-497
   L-Ile [extracellular] => L-Ile [cytoplasm]
   Genes: OEOE_0388 or OEOE_1638 or OEOE_1623 or OEOE_1168 or OEOE_1487

59. TRANS-RXNK9E-492
   L-Cys [extracellular] => L-Cys [cytoplasm]
   Genes: OEOE_0388 or OEOE_1638 or OEOE_1623 or OEOE_1168 or OEOE_1487

60. TRANS-RXNK9E-502
   L-Pro [extracellular] => L-Pro [cytoplasm]
   Genes: OEOE_0388 or OEOE_1638 or OEOE_1623 or OEOE_1168 or OEOE_1487

61. TRANS-RXNK9E-533
   alpha-D-glucose [extracellular] + H+ [extracellular] => alpha-D-glucose [cytoplasm] + H+ [cytoplasm]
   Genes: OEOE_1744

62. TRANS-RXNK9E-454
   Fe2+ [extracellular] + H+ [extracellular] => Fe2+ [cytoplasm] + H+ [cytoplasm]
   Genes: OEOE_0246 or OEOE_0827 or OEOE_1832

63. TRANS-RXNK9E-529
   O2 [extracellular] <=> O2 [cytoplasm]

64. TRANS-RXNK9E-450
   L-arabinose [extracellular] + H+ [cytoplasm] => L-arabinose [cytoplasm] + H+ [extracellular]
   Genes: OEOE_0075 or OEOE_0076 or OEOE_0049

65. TRANS-RXNK9E-512
   Na+ [extracellular] + beta-D-galactose [extracellular] => Na+ [cytoplasm] + beta-D-galactose [cytoplasm]
   Genes: OEOE_0305

66. TRANS-RXNK9E-488
   L-Asn [extracellular] => L-Asn [cytoplasm]
   Genes: OEOE_0388 or OEOE_1638 or OEOE_1623 or OEOE_1168 or OEOE_1487

67. TRANS-RXNK9E-455
   Mn2+ [extracellular] + H+ [extracellular] => Mn2+ [cytoplasm] + H+ [cytoplasm]
   Genes: OEOE_0246 or OEOE_0827 or OEOE_1832

68. TRANS-RXNK9E-503
   L-Trp [extracellular] => L-Trp [cytoplasm]
   Genes: OEOE_0388 or OEOE_1638 or OEOE_1623 or OEOE_1168 or OEOE_1487

69. TRANS-RXNK9E-519
   H2O [extracellular] <=> H2O [cytoplasm]

70. TRANS-RXNK9E-506
   melibiose [extracellular] + H+ [extracellular] => melibiose [cytoplasm] + H+ [cytoplasm]
   Genes: OEOE_0305

71. TRANS-RXNK9E-522
   adenine [extracellular] <=> adenine [cytoplasm]
   Genes: OEOE_1469

72. TRANS-RXNK9E-489
   L-Gln [extracellular] => L-Gln [cytoplasm]
   Genes: OEOE_0388 or OEOE_1638 or OEOE_1623 or OEOE_1168 or OEOE_1487

73. TRANS-RXNK9E-507
   beta-D-galactose [extracellular] + H+ [extracellular] => beta-D-galactose [cytoplasm] + H+ [cytoplasm]
   Genes: OEOE_0305

74. TRANS-RXNK9E-498
   L-Leu [extracellular] => L-Leu [cytoplasm]
   Genes: OEOE_0388 or OEOE_1638 or OEOE_1623 or OEOE_1168 or OEOE_1487

75. TRANS-RXNK9E-539
   acetate [cytoplasm] + H+ [cytoplasm] <=> acetate [extracellular]

76. TRANS-RXNK9E-486
   L-Glu [extracellular] => L-Glu [cytoplasm]
   Genes: OEOE_0388 or OEOE_1638 or OEOE_1623 or OEOE_1168 or OEOE_1487

77. TRANS-RXNK9E-493
   L-Arg [extracellular] => L-Arg [cytoplasm]
   Genes: OEOE_0388 or OEOE_1638 or OEOE_1623 or OEOE_1168 or OEOE_1487

78. TRANS-RXNK9E-524
   (R)-lactate [cytoplasm] + 2 H+ [cytoplasm] => (R)-lactate [extracellular] + 2 H+ [extracellular]

79. TRANS-RXNK9E-495
   L-His [extracellular] => L-His [cytoplasm]
   Genes: OEOE_0388 or OEOE_1638 or OEOE_1623 or OEOE_1168 or OEOE_1487

80. TRANS-RXNK9E-534
   beta-D-glucose [extracellular] + H+ [extracellular] => beta-D-glucose [cytoplasm] + H+ [cytoplasm]
   Genes: OEOE_1714

81. TRANS-RXNK9E-451
   D-xylose [extracellular] + H+ [extracellular] => D-xylose [cytoplasm] + H+ [cytoplasm]
   Genes: OEOE_1682 or OEOE_1681 or OEOE_1766 or OEOE_0478

82. TRANS-RXNK9E-494
   L-Lys [extracellular] => L-Lys [cytoplasm]
   Genes: OEOE_0388 or OEOE_1638 or OEOE_1623 or OEOE_1168 or OEOE_1487

83. TRANS-RXNK9E-463
   (S)-malate [extracellular] => (S)-malate [cytoplasm]
   Genes: OEOE_1563

84. TRANS-RXNK9E-523
   cytosine [extracellular] <=> cytosine [cytoplasm]
   Genes: OEOE_1469

85. TRANS-RXNK9E-528
   riboflavin [extracellular] + H+ [extracellular] => riboflavin [cytoplasm] + H+ [cytoplasm]

86. TRANS-RXNK9E-511
   melibiose [extracellular] + Na+ [extracellular] => melibiose [cytoplasm] + Na+ [cytoplasm]
   Genes: OEOE_0305

87. TRANS-RXNK9E-541
   (R,R)-2,3-butanediol [cytoplasm] => (R,R)-2,3-butanediol [extracellular]

88. TRANS-RXNK9E-526
   (R)-pantothenate [extracellular] + H+ [extracellular] => (R)-pantothenate [cytoplasm] + H+ [cytoplasm]

89. TRANS-RXNK9E-518
   Na+ [extracellular] + alpha-D-galactose [extracellular] => Na+ [cytoplasm] + alpha-D-galactose [cytoplasm]
   Genes: OEOE_0305

90. TRANS-RXNK9E-501
   L-Phe [extracellular] => L-Phe [cytoplasm]
   Genes: OEOE_0388 or OEOE_1638 or OEOE_1623 or OEOE_1168 or OEOE_1487

91. TRANS-RXNK9E-520
   CO2 [cytoplasm] + H+ [cytoplasm] <=> CO2 [extracellular] + H+ [extracellular]

92. TRANS-RXNK9E-504
   L-Val [extracellular] => L-Val [cytoplasm]
   Genes: OEOE_0388 or OEOE_1638 or OEOE_1623 or OEOE_1168 or OEOE_1487

93. TRANS-RXNK9E-496
   L-Ala [extracellular] => L-Ala [cytoplasm]
   Genes: OEOE_0388 or OEOE_1638 or OEOE_1623 or OEOE_1168 or OEOE_1487

94. TRANS-RXNK9E-490
   L-Thr [extracellular] => L-Thr [cytoplasm]
   Genes: OEOE_0388 or OEOE_1638 or OEOE_1623 or OEOE_1168 or OEOE_1487

95. TRANS-RXNK9E-453
   Mg2+ [extracellular] + H+ [extracellular] => Mg2+ [cytoplasm] + H+ [cytoplasm]
   Genes: OEOE_1832

96. TRANS-RXNK9E-487
   L-Tyr [extracellular] => L-Tyr [cytoplasm]
   Genes: OEOE_0388 or OEOE_1638 or OEOE_1623 or OEOE_1168 or OEOE_1487

97. TRANSRXNK9E525
   (S)-lactate [cytoplasm] + 2 H+ [cytoplasm] => (S)-lactate [extracellular] + 2 H+ [extracellular]

98. TRANS-RXNK9E-508
   alpha-D-galactose [extracellular] + H+ [extracellular] => alpha-D-galactose [cytoplasm] + H+ [cytoplasm]
   Genes: OEOE_0305

99. TRANS-RXNK9E-491
   Gly [extracellular] => Gly [cytoplasm]
   Genes: OEOE_0388 or OEOE_1638 or OEOE_1623 or OEOE_1168 or OEOE_1487

100. TRANS-RXNK9E-499
   L-Met [extracellular] => L-Met [cytoplasm]
   Genes: OEOE_0388 or OEOE_1638 or OEOE_1623 or OEOE_1168 or OEOE_1487

101. TRANS-RXN-141
   Mg2+ [extracellular] => Mg2+ [cytoplasm]
   Genes: OEOE_0740 or OEOE_0170 or OEOE_0357

102. TRANS-RXN-139
   Cl [extracellular] => Cl [cytoplasm]
   Genes: OEOE_0706

103. TRANS-RXN-143
   K+ [extracellular] => K+ [cytoplasm]
   Genes: OEOE_1355 or OEOE_0462

104. TRANS-RXNK9E-404
   L-ascorbate [extracellular] + H+ [extracellular] => L-ascorbate [cytoplasm] + H+ [cytoplasm]
   Genes: OEOE_0783 or OEOE_1119

105. TRANS-RXN-132
   uracil [extracellular] + H+ [extracellular] => uracil [cytoplasm] + H+ [cytoplasm]
   Genes: OEOE_0783 or OEOE_1119

106. RXN0-10
   Cd2+ [cytoplasm] => Cd2+ [extracellular]
   Genes: OEOE_1796

107. RXN-5076
   xanthine [extracellular] + H+ [extracellular] => xanthine [cytoplasm] + H+ [cytoplasm]
   Genes: OEOE_0783 or OEOE_1119

108. TRANS-RXNK9E-405
   cyanate [extracellular] + H+ [extracellular] => cyanate [cytoplasm] + H+ [cytoplasm]
   Genes: OEOE_0819

109. TRANS-RXNK9E-442
   beta-nicotinamide D-ribonucleotide [extracellular] => beta-nicotinamide D-ribonucleotide [cytoplasm]
   Genes: OEOE_1395

110. TRANS-RXNK9E-415
   NH4+ [extracellular] <=> NH4+ [cytoplasm]
   Genes: OEOE_1679

111. TRANS-RXNK9E-416
   fucose [extracellular] + H+ [extracellular] => fucose [cytoplasm] + H+ [cytoplasm]
   Genes: OEOE_1614

112. TRANS-RXNK9E-369
   xanthine [extracellular] + uracil [extracellular] => xanthine [cytoplasm] + uracil [cytoplasm]
   Genes: OEOE_0376 or OEOE_0536

113. TRANS-RXNK9E-371
   Na+ [extracellular] + H+ [extracellular] => Na+ [cytoplasm] + H+ [cytoplasm]
   Genes: OEOE_1832

114. TRANS-RXNK9E-375
   glycerol [extracellular] + H+ [extracellular] => glycerol [cytoplasm] + H+ [cytoplasm]
   Genes: OEOE_0349

115. TRANS-RXN0-209
   D-gluconate [extracellular] + H+ [extracellular] => D-gluconate [cytoplasm] + H+ [cytoplasm]
   Genes: OEOE_1670 or OEOE_1420 or OEOE_1479 or OEOE_0129

116. TRANS-RXNK9E-434
   citrate [extracellular] => citrate [cytoplasm]
   Genes: OEOE_0419

117. TRANS-RXN-141A
   Co2+ [extracellular] => Co2+ [cytoplasm]
   Genes: OEOE_0130 or OEOE_0357

118. oleate dif.
   oleate [extracellular] => oleate [cytoplasm]

119. TRANS-FOLATE
   folate [extracellular] => folate [cytoplasm]

120. FLIPPASE-RXN
   glucosyl-rhamnosyl-galactoside [cytoplasm] => glucosyl-rhamnosyl-galactoside [extracellular]
   Genes: OEOE_1735 or OEOE_1496

121. TRANS-LIPOATE
   (R)-lipoate [extracellular] => (R)-lipoate [cytoplasm]

122. TRANS-BIOTIN
   biotin [extracellular] => biotin [cytoplasm]

123. TRANS-PYRIDOXINE
   pyridoxine [extracellular] => pyridoxine [cytoplasm]

124. TRANS-PYRIDOXAL
   pyridoxal [extracellular] => pyridoxal [cytoplasm]

125. TRANS-PYRIDOXAMINE
   pyridoxamine [extracellular] => pyridoxamine [cytoplasm]

126. TRANS-RXNK9-600
   thymine [extracellular] => thymine [cytoplasm]

127. TRANS-ERITHRITOL-RXN
   D-erythritol [cytoplasm] => D-erythritol [extracellular]

128. TRANS-PYRUVATE
   pyruvate [extracellular] => pyruvate [cytoplasm]

129. TRANS-SUCCINATE
   succinate [cytoplasm] => succinate [extracellular]

130. proton_influx
   H+ [extracellular] => H+ [cytoplasm] Closed in the default model.

131. H2S transport
   H2S [cytoplasm] => H2S [extracellular]

132. RXNK9E-133
   Zn2+ [extracellular] + ATP [cytoplasm] + H2O [cytoplasm] => Zn2+ [cytoplasm] + ADP [cytoplasm] + P [cytoplasm]
   Genes: (OEOE_1187 and OEOE_1186 and OEOE_1188) or OEOE_1647 or OEOE_1412 or OEOE_1363 or OEOE_0348

133. RXN0-12
   Zn2+ [cytoplasm] => Zn2+ [extracellular]
   Genes: OEOE_1796

134. TRANS-RXN-261
   4-aminobutanoate [cytoplasm] + L-Glu [extracellular] => 4-aminobutanoate [extracellular] + L-Glu [cytoplasm]
   Genes: OEOE_0883

135. TRANS-RXN-57
   4-aminobutanoate [extracellular] + H+ [extracellular] => 4-aminobutanoate [cytoplasm] + H+ [cytoplasm]
   Genes: OEOE_1747 Closed in the default model.

Genes: OEOE_1631, OEOE_1632, OEOE_1633, OEOE_1634, OEOE_1427, OEOE_1665, OEOE_1666, OEOE_1667, OEOE_0750, OEOE_0751, OEOE_1806, OEOE_1050, OEOE_0268, OEOE_0269, OEOE_0270, OEOE_1456, OEOE_1457, OEOE_1458, OEOE_1459, OEOE_0023, OEOE_0020, OEOE_0021, OEOE_0022, OEOE_1651, OEOE_0255, OEOE_0254, OEOE_0253, OEOE_0812, OEOE_0810, OEOE_1609, OEOE_1608, OEOE_1607, OEOE_0661, OEOE_0663, OEOE_0664, OEOE_0665, OEOE_0296, OEOE_0564, OEOE_1647, OEOE_1412, OEOE_1363, OEOE_0348, OEOE_1187, OEOE_1186, OEOE_1188, OEOE_1013, OEOE_0623, OEOE_1088, OEOE_1087, OEOE_1086, OEOE_0830, OEOE_0829, OEOE_0828, OEOE_0625, OEOE_0624, OEOE_0173, OEOE_0172, OEOE_1540, OEOE_1539, OEOE_1491, OEOE_1489, OEOE_1488, OEOE_0551, OEOE_0550, OEOE_1615, OEOE_1533, OEOE_0555, OEOE_0556, OEOE_0557, OEOE_0558, OEOE_0559, OEOE_0560, OEOE_0282, OEOE_0343, OEOE_0339, OEOE_0338, OEOE_1208, OEOE_1207, OEOE_0223, OEOE_0222, OEOE_0493, OEOE_1765, OEOE_1496, OEOE_0846, OEOE_0382, OEOE_0381, OEOE_0380, OEOE_0379, OEOE_0233, OEOE_1204, OEOE_1483, OEOE_0466, OEOE_0465, OEOE_0464, OEOE_0236, OEOE_0235, OEOE_0234, OEOE_1482, OEOE_0388, OEOE_1638, OEOE_1623, OEOE_1168, OEOE_1487, OEOE_1469, OEOE_1744, OEOE_0246, OEOE_0827, OEOE_1832, OEOE_0075, OEOE_0076, OEOE_0049, OEOE_0305, OEOE_1714, OEOE_1682, OEOE_1681, OEOE_1766, OEOE_0478, OEOE_1563, OEOE_0740, OEOE_0170, OEOE_0357, OEOE_0706, OEOE_1355, OEOE_0462, OEOE_0783, OEOE_1119, OEOE_1796, OEOE_0883, OEOE_0819, OEOE_1395, OEOE_1747, OEOE_1679, OEOE_1614, OEOE_0376, OEOE_0536, OEOE_0349, OEOE_1670, OEOE_1420, OEOE_1479, OEOE_0129, OEOE_0419, OEOE_0130, OEOE_1735

Subsystem: Transport